One subsystem of AGORA2 Enterococcus faecalis D173, a genome-scale metabolic model of Enterococcus faecalis D173, version 2.01: 69 reactions and 34 genes.

1. 2,3-Cyclic UMP 3-nucleotidohydrolase, EC 3.1.4.16
   2,3-cyclic UMP(1-) + H2O → 3-UMP(2-) + H+  (cytosol)
   Genes: WOS_RS16085 or WOS_RS04295

2. 2,3-Cyclic CMP 3-nucleotidohydrolase, EC 3.1.4.16
   2,3-Cyclic CMP + H2O → 3-cmp + H+  (cytosol)
   Genes: WOS_RS16085 or WOS_RS04295

3. 2,3-Cyclic AMP 3-nucleotidohydrolase, EC 3.1.4.16
   2,3-Cyclic AMP + H2O → 3-AMP(2-) + H+  (cytosol)
   Genes: WOS_RS16085 or WOS_RS04295

4. 2,3-Cyclic GMP 3-nucleotidohydrolase, EC 3.1.4.16
   2,3-Cyclic GMP + H2O → 3-GMP + H+  (cytosol)
   Genes: WOS_RS04295 or WOS_RS16085

5. Adenylate Kinase, EC 2.7.4.3
   AMP + ATP ⇌ 2 ADP  (cytosol)
   Genes: 1169310.3.260_17.peg

6. adenylate kinase (Inorganic triphosphate), EC 2.7.4.3
   AMP + triphosphate(5-) ⇌ ADP + Diphosphate  (cytosol)
   Genes: WOS_RS04860

7. Adentylate Kinase (GTP), EC 2.7.4.10, 2.7.4.4
   AMP + GTP ⇌ ADP + GDP  (cytosol)
   Genes: 1169310.3.260_17.peg

8. Adenylate Cyclase, EC 4.6.1.1
   ATP → 3,5-cyclic AMP(1-) + Diphosphate  (cytosol)
   Genes: WOS_RS14675 or WOS_RS14675

9. ADPribose Diphosphatase, EC 3.6.1.13
   ADPribose + H2O → AMP + 2 H+ + alpha-D-Ribose 5-phosphate  (cytosol)
   Genes: WOS_RS15065

10. 3, 5-Bisphosphate Nucleotidase, EC 3.1.3.7, 3.1.3.97
   H2O + adenosine 3,5-bismonophosphate(4-) → AMP + phosphate  (cytosol)

11. ATPcytidine 5-Phosphotransferase, EC 2.7.1.213, 2.7.1.48
   ATP + Cytidine → ADP + CMP + H+  (cytosol)
   Genes: WOS_RS07095

12. cytidine kinase (GTP), EC 2.7.1.213, 2.7.1.48
   Cytidine + GTP → CMP + GDP + H+  (cytosol)
   Genes: WOS_RS07095

13. Cytidylate Kinase (CMP), EC 2.7.4.14, 2.7.4.25
   ATP + CMP ⇌ ADP + CDP  (cytosol)
   Genes: WOS_RS10725

14. adenylate kinase (CTP)
   AMP + CTP ⇌ ADP + CDP  (cytosol)
   Genes: 1169310.3.260_17.peg

15. Nucleoside-Diphosphate Kinase (ATP:CDP), EC 2.7.4.6
   ATP + CDP ⇌ ADP + CTP  (cytosol)
   Genes: WOS_RS08110

16. ribonucleoside-triphosphate reductase (CTP), EC 1.17.4.2
   CTP + Reduced thioredoxin → dCTP + H2O + Oxidized thioredoxin  (cytosol)
   Genes: WOS_RS15325

17. adenylate kinase (dCTP)
   AMP + dCTP ⇌ ADP + dCDP  (cytosol)
   Genes: 1169310.3.260_17.peg

18. Cytidylate Kinase (dCMP), EC 2.7.4.13, 2.7.4.14, 2.7.4.25
   ATP + dCMP ⇌ ADP + dCDP  (cytosol)
   Genes: WOS_RS10725

19. Nucleoside-Diphosphate Kinase (ATP:dCDP), EC 2.7.4.6
   ATP + dCDP ⇌ ADP + dCTP  (cytosol)
   Genes: WOS_RS08110

20. Ribonucleoside-Diphosphate Reductase (CDP), EC 1.17.4.1
   CDP + Reduced thioredoxin → dCDP + H2O + Oxidized thioredoxin  (cytosol)
   Genes: (WOS_RS05860 or WOS_RS10435) and WOS_RS05855 and WOS_RS05850

21. Deoxyuridine Kinase (ATP:Deoxyuridine), EC 2.7.1.145, 2.7.1.21
   ATP + Deoxyuridine → ADP + dUMP + H+  (cytosol)
   Genes: WOS_RS14140

22. Thymidylate Synthase, EC 2.1.1.45
   dUMP + 5,10-Methylenetetrahydrofolate → 7,8-Dihydrofolate + dTMP  (cytosol)
   Genes: 1169310.3.1447_20.peg

23. DTMP Kinase, EC 2.7.4.12, 2.7.4.13, 2.7.4.9
   ATP + dTMP → ADP + dTDP  (cytosol)
   Genes: WOS_RS15375

24. adenylate kinase (dTTP)
   AMP + dTTP ⇌ ADP + dTDP  (cytosol)
   Genes: 1169310.3.260_17.peg

25. Nucleoside-Diphosphate Kinase (ATP:dTDP), EC 2.7.4.6
   ATP + dTDP ⇌ ADP + dTTP  (cytosol)
   Genes: WOS_RS08110

26. Deoxyuridine Phosphorylase, EC 2.4.2.1, 2.4.2.2, 2.4.2.3, 2.4.2.4
   Deoxyuridine + phosphate ⇌ 2-Deoxy-D-ribose 1-phosphate + uracil  (cytosol)
   Genes: (WOS_RS04675 or WOS_RS04670) or WOS_RS04620

27. Inosine hydrolase, EC 3.2.2.8
   H2O + Inosine → Hypoxanthine + D-ribose  (cytosol)
   Genes: WOS_RS12375

28. Nucleoside-Diphosphate Kinase (ATP:GDP), EC 2.7.4.6
   ATP + GDP ⇌ ADP + GTP  (cytosol)
   Genes: WOS_RS08110

29. Nucleoside-Diphosphate Kinase (ATP:UDP), EC 2.7.4.6
   ATP + UDP ⇌ ADP + UTP  (cytosol)
   Genes: 1169310.3.915_16.peg

30. CTP Synthase (NH3), EC 6.3.4.2
   ATP + Ammonium + UTP → ADP + CTP + 2 H+ + phosphate  (cytosol)
   Genes: WOS_RS08710

31. UTPcytidine 5-phosphotransferase, EC 2.7.1.48
   Cytidine + UTP → CMP + H+ + UDP  (cytosol)
   Genes: WOS_RS07095

32. ribonucleoside-triphosphate reductase (UTP), EC 1.17.4.2
   Reduced thioredoxin + UTP → dUTP + H2O + Oxidized thioredoxin  (cytosol)
   Genes: WOS_RS15325

33. adenylate kinase (dUTP)
   AMP + dUTP ⇌ ADP + dUDP  (cytosol)
   Genes: 1169310.3.260_17.peg

34. Nucleoside-Diphosphate Kinase (ATP:dUDP), EC 2.7.4.6
   ATP + dUDP ⇌ ADP + dUTP  (cytosol)
   Genes: WOS_RS08110

35. Uridine triphosphate:AMP phosphotransferase, EC 2.7.4.10
   AMP + UTP ⇌ ADP + UDP  (cytosol)
   Genes: 1169310.3.260_17.peg

36. 5-Nucleotidase (AMP), EC 3.1.3.5
   AMP + H2O → Adenosine + phosphate  (cytosol)
   Genes: WOS_RS04295

37. Purine-Nucleoside Phosphorylase (Adenosine), EC 2.4.2.1
   Adenosine + phosphate ⇌ Adenine + alpha-D-Ribose 1-phosphate  (cytosol)
   Genes: WOS_RS04675 or WOS_RS04670

38. adenine deaminase, EC 3.5.4.2
   Adenine + H2O + H+ → Hypoxanthine + Ammonium  (cytosol)
   Genes: WOS_RS09075

39. Purine-Nucleoside Phosphorylase (Xanthosine), EC 2.4.2.-, 2.4.2.1
   phosphate + xanthosine ⇌ alpha-D-Ribose 1-phosphate + Xanthine  (cytosol)
   Genes: WOS_RS04675 or WOS_RS04670

40. Ribonucleoside-Diphosphate Reductase (ADP), EC 1.17.4.1
   ADP + Reduced thioredoxin → dADP + H2O + Oxidized thioredoxin  (cytosol)
   Genes: WOS_RS05850 and WOS_RS05855 and (WOS_RS05860 or WOS_RS10435)

41. adenylate kinase (dATP)
   AMP + dATP ⇌ ADP + dADP  (cytosol)
   Genes: 1169310.3.260_17.peg

42. guanylate kinase (GMPdATP), EC 2.7.4.8
   dATP + GMP ⇌ dADP + GDP  (cytosol)
   Genes: WOS_RS14330 or WOS_RS17090

43. Nucleoside-Diphosphate Kinase (ATP:dADP), EC 2.7.4.6
   ATP + dADP ⇌ ADP + dATP  (cytosol)
   Genes: WOS_RS08110

44. ATP:AMP Phosphotransferase Ec:2.7.4.11
   ATP + dAMP(2-) ⇌ ADP + dADP  (cytosol)
   Genes: WOS_RS04860

45. Ribonucleoside-Diphosphate Reductase (GDP), EC 1.17.4.1
   GDP + Reduced thioredoxin → dGDP + H2O + Oxidized thioredoxin  (cytosol)
   Genes: (WOS_RS05860 or WOS_RS10435) and WOS_RS05855 and WOS_RS05850

46. adenylate kinase (dGTP)
   AMP + dGTP ⇌ ADP + dGDP  (cytosol)
   Genes: 1169310.3.260_17.peg

47. Deoxyguanylate Kinase (dGMP:ATP), EC 2.7.4.12, 2.7.4.13, 2.7.4.8
   ATP + dGMP ⇌ ADP + dGDP  (cytosol)
   Genes: WOS_RS17090 or WOS_RS14330

48. Nucleoside-Diphosphate Kinase (ATP:dGDP), EC 2.7.4.6
   ATP + dGDP ⇌ ADP + dGTP  (cytosol)
   Genes: WOS_RS08110

49. Ribonucleoside-Diphosphate Reductase (UDP), EC 1.17.4.1
   Reduced thioredoxin + UDP → dUDP + H2O + Oxidized thioredoxin  (cytosol)
   Genes: WOS_RS05850 and WOS_RS05855 and (WOS_RS05860 or WOS_RS10435)

50. ribonucleoside-triphosphate reductase (ATP), EC 1.17.4.2
   ATP + Reduced thioredoxin → dATP + H2O + Oxidized thioredoxin  (cytosol)
   Genes: WOS_RS15325

51. ribonucleoside-triphosphate reductase (GTP), EC 1.17.4.2
   GTP + Reduced thioredoxin → dGTP + H2O + Oxidized thioredoxin  (cytosol)
   Genes: WOS_RS15325

52. Thymidine Kinase (ATP:Thymidine), EC 2.7.1.145, 2.7.1.21
   ATP + Thymidine → ADP + dTMP + H+  (cytosol)
   Genes: WOS_RS14140

53. uridylate kinase (UMP), EC 2.7.4.22
   ATP + UMP → ADP + UDP  (cytosol)
   Genes: 1169310.3.1984_15.peg

54. Adenylosuccinate Synthase, EC 6.3.4.4
   L-aspartate + GTP + IMP → N6-(1,2-Dicarboxyethyl)-AMP + GDP + 2 H+ + phosphate  (cytosol)
   Genes: 1169310.3.99.peg

55. ITPcytidine 5-phosphotransferase, EC 2.7.4.14
   Cytidine + ITP(3-) → CMP + H+ + IDP(3-)  (cytosol)
   Genes: WOS_RS10725

56. Nucleoside-Diphosphate Kinase (ATP:IDP), EC 2.7.4.6
   ATP + IDP(3-) ⇌ ADP + ITP(3-)  (cytosol)
   Genes: WOS_RS08110

57. Deoxyadenosine Deaminase, EC 3.5.4.4
   2-deoxyadenosine + H2O + H+ → Deoxyinosine + Ammonium  (cytosol)
   Genes: WOS_RS04610

58. Deoxyadenosine Kinase, EC 2.7.1.145, 2.7.1.74, 2.7.1.76
   ATP + 2-deoxyadenosine → ADP + dAMP(2-) + H+  (cytosol)
   Genes: WOS_RS06740 and WOS_RS06740

59. 5-Nucleotidase (dAMP), EC 3.1.3.5, 3.1.3.89
   dAMP(2-) + H2O → 2-deoxyadenosine + phosphate  (cytosol)
   Genes: WOS_RS04295

60. Guanylate Kinase (GMP:ATP), EC 2.7.4.8
   ATP + GMP ⇌ ADP + GDP  (cytosol)
   Genes: WOS_RS14330 or WOS_RS17090

61. GMP Reductase, EC 1.7.1.7
   GMP + 2 H+ + NADPH → IMP + NADP+ + Ammonium  (cytosol)
   Genes: 1169310.3.2015.peg

62. IMP Dehydrogenase, EC 1.1.1.205
   H2O + IMP + NAD+ → H+ + NADH + Xanthosine 5-phosphate  (cytosol)
   Genes: 1169310.3.1766_19.peg or 1169310.3.205_19.peg

63. GMP Synthase, EC 6.3.5.2
   ATP + L-glutamine + H2O + Xanthosine 5-phosphate → AMP + L-glutamate + GMP + 2 H+ + Diphosphate  (cytosol)
   Genes: 1169310.3.4_17.peg

64. 5-Nucleotidase (GMP), EC 3.1.3.5
   GMP + H2O → Guanosine + phosphate  (cytosol)
   Genes: WOS_RS04295

65. Guanosine ribohydrolase, EC 3.2.2.1
   Guanosine + H2O → Guanine + D-ribose  (cytosol)
   Genes: WOS_RS12375

66. 5-Nucleotidase (XMP), EC 3.1.3.5
   H2O + Xanthosine 5-phosphate → phosphate + xanthosine  (cytosol)
   Genes: WOS_RS04295

67. Xanthosine hydrolase, EC 3.2.2.8
   H2O + xanthosine → D-ribose + Xanthine  (cytosol)
   Genes: WOS_RS12375

68. 5-Nucleotidase (dGMP), EC 3.1.3.5, 3.1.3.89
   dGMP + H2O → Deoxyguanosine + phosphate  (cytosol)
   Genes: WOS_RS04295

69. ATP:Deoxyguanosine 5-Phosphotransferase, EC 2.7.1.113
   ATP + Deoxyguanosine → ADP + dGMP + H+  (cytosol)
   Genes: WOS_RS06740 and WOS_RS06740

Subsystem: Nucleotide interconversion